AGORA2 Citrobacter freundii 4 7 47CFAA: genome-scale metabolic model of Citrobacter freundii 4 7 47CFAA (version 2.01)
AGORA2 reconstructs the metabolism of human-associated microbes: drafts from KBase/ModelSEED refined with the DEMETER pipeline (Heinken et al. 2023, PMID 36658342).

The model has 2434 reactions, 2190 metabolites and 1577 genes. Metabolites by compartment: cytosol 1746, extracellular space 222, periplasm 222.

Subsystems (reactions, genes):
- Transport, periplasmatic: 461, 0
- Exchange/demand reaction: 239, 120
- Glycerophospholipid metabolism: 166, 81
- Fatty acid synthesis: 132, 14
- Nucleotide interconversion: 84, 69
- Xenobiotics metabolism: 53, 48
- Arginine and proline metabolism: 49, 89
- Reactions with no subsystem: 40, 24
- Pyruvate metabolism: 39, 82
- Cell wall biosynthesis: 38, 39
- Valine, leucine, and isoleucine metabolism: 37, 41
- Glycolysis/gluconeogenesis: 34, 64
- Vitamin B12 metabolism: 33, 36
- Phenylalanine metabolism: 32, 50
- Methionine and cysteine metabolism: 32, 47
- Pentose and glucuronate interconversions: 30, 66
- Fructose and mannose metabolism: 30, 56
- Lipopolysaccharide biosynthesis: 30, 30
- Folate metabolism: 29, 30
- Pentose phosphate pathway: 28, 44
- Citric acid cycle: 26, 42
- Starch and sucrose metabolism: 26, 30
- Ubiquinone and other terpenoid-quinone biosynthesis: 24, 20
- Flavonoid, isoflavonoid, and polyphenol metabolism: 24, 25
- Fatty acid oxidation: 23, 26
- Glycine, serine, alanine, and threonine metabolism: 23, 47
- Pyrimidine synthesis: 23, 22
- NAD metabolism: 22, 31
- Aminosugar metabolism: 21, 30
- Propanoate metabolism: 19, 50
- Biotin metabolism: 19, 14
- Purine catabolism: 19, 24
- Histidine metabolism: 19, 26
- Terpenoid backbone biosynthesis: 19, 17
- Glyoxylate and dicarboxylate metabolism: 18, 42
- Miscellaneous: 18, 41
- Peptide metabolism: 18, 9
- Inositol phosphate metabolism: 17, 18
- Lysine metabolism: 17, 26
- Tryptophan metabolism: 17, 29
- Pyrimidine catabolism: 16, 19
- Vitamin B2 metabolism: 16, 17
- Vitamin B6 metabolism: 15, 24
- Thiamine metabolism: 15, 22
- Glutamate metabolism: 14, 21
- Sulfur metabolism: 14, 25
- Alanine and aspartate metabolism: 14, 30
- CoA synthesis: 13, 11
- Glutathione metabolism: 13, 25
- Purine synthesis: 13, 17
- Sphingolipid metabolism: 13, 9
- Galactose metabolism: 13, 20
- Tyrosine metabolism: 12, 34
- Drug metabolism: 12, 2
- Butanoate metabolism: 10, 13
- Beta-alanine metabolism: 9, 19
- Urea cycle: 9, 16
- N-glycan degradation: 9, 10
- Heme synthesis: 9, 13
- Ascorbate and aldarate metabolism: 8, 13
- Plant polysaccharide degradation: 7, 5
- Others: 7, 11
- Benzoate degradation: 6, 7
- Aminobenzoate degradation: 6, 10
- Nucleotide sugar metabolism: 6, 10
- Nitrogen metabolism: 6, 6
- Methane metabolism: 5, 5
- Steroid metabolism: 5, 8
- Cholesterol metabolism: 5, 7
- O-glycan degradation: 5, 4
- Naphthalene degradation: 5, 3
- Unassigned: 5, 12
- Toluene degradation: 4, 5
- Nucleotide salvage pathway: 4, 7
- Phenylpropanoid biosynthesis: 4, 2
- Bile acid metabolism: 4, 4
- Squalene and cholesterol synthesis: 4, 9
- Geraniol degradation: 4, 10
- Vitamin A metabolism: 4, 14
- Xylene degradation: 3, 2
- Fluorobenzoate degradation: 3, 1
- Nicotine degradation: 3, 3
- Tetrahydrobiopterin metabolism: 3, 2
- Fatty acid biosynthesis: 3, 3
- Taurine and hypotaurine metabolism: 3, 7
- ROS detoxification: 3, 9
- Polycyclic aromatic hydrocarbon degradation: 2, 1
- Atrazine degradation: 2, 2
- Oxidative phosphorylation: 2, 6
- Biosynthesis of siderophore group nonribosomal peptides: 2, 5
- Primary amine metabolism: 2, 2
- Diterpenoid biosynthesis: 2, 1
- tRNA Charging: 2, 3
- Bile acid synthesis: 2, 12
- Histone phosphorylation: 2, 6
- Limonene and pinene degradation: 2, 3
- CoA catabolism: 2, 3
- Isoquinoline alkaloid biosynthesis: 2, 2
- Selenoamino acid metabolism: 2, 5
- Carbon fixation pathways in prokaryotes: 1, 4
- Glycine, serine and threonine metabolism: 1, 1
- Ether lipid metabolism: 1, 1
- Zeatin biosynthesis: 1, 2
- Transport, extracellular: 1, 0
- C5-branched dibasic acid metabolism: 1, 2
- Heparan sulfate degradation: 1, 1
- Inorganic ion metabolism: 1, 1
- Glycosphingolipid metabolism: 1, 1
- Arachidonic acid metabolism: 1, 3
- D-Arginine and D-ornithine metabolism: 1, 2
- Oxalate metabolism: 1, 2
- Cyanoamino acid metabolism: 1, 6
- Lipoate metabolism: 1, 2
- Phosphatidylinositol phosphate metabolism: 1, 1
- Carbon fixation in photosynthetic organisms: 1, 2